Model Exported from COBRA Toolbox (hongzhonglu/yeast_GEM_multi_omics_analysis): Inositol phosphate metabolism (part 2 of 2)
Organism: Saccharomyces cerevisiae S288C
159 reactions and 16 genes.

86. PI 4-P phosphatase (1-18:0, 2-18:1), ER membrane
   H2O + 1-phosphatidyl-1D-myo-inositol 4-phosphate (1-18:0, 2-18:1) => 2 H+ + phosphate + 1-phosphatidyl-1D-myo-inositol (1-18:0, 2-18:1)  (cytoplasm)
   Genes: SAC1 [YKL212W]
   Note: model.S(1281,1840) curated (PR #222)

87. PI 4-P phosphatase (1-18:1, 2-18:1), ER membrane
   H2O + 1-phosphatidyl-1D-myo-inositol 4-phosphate (1-18:1, 2-18:1) => 2 H+ + phosphate + 1-phosphatidyl-1D-myo-inositol (1-18:1, 2-18:1)  (cytoplasm)
   Genes: SAC1 [YKL212W]
   Note: model.S(1281,1841) curated (PR #222)

88. PI 3,5-P2 phosphatase (1-16:0, 2-16:1), cell envelope
   H2O + 1-phosphatidyl-1D-myo-inositol 3,5-bisphosphate (1-16:0, 2-16:1) => 2 H+ + 1-phosphatidyl-1D-myo-inositol 3-phosphate (1-16:0, 2-16:1) + phosphate  (cytoplasm)
   Genes: INP52 [YNL106C] or INP53 [YOR109W]
   Note: model.S(600,1850) curated (PR #222)

89. PI 3-P phosphatase (1-16:0, 2-16:1), cell envelope
   H2O + 1-phosphatidyl-1D-myo-inositol 3-phosphate (1-16:0, 2-16:1) => 2 H+ + 1-phosphatidyl-1D-myo-inositol (1-16:0, 2-16:1) + phosphate  (cytoplasm)
   Genes: INP52 [YNL106C] or INP53 [YOR109W]
   Note: model.S(600,1786) curated (PR #222)

90. PI 3,5-P2 phosphatase (1-16:1, 2-16:1), cell envelope
   H2O + 1-phosphatidyl-1D-myo-inositol 3,5-bisphosphate (1-16:1, 2-16:1) => 2 H+ + phosphate + 1-phosphatidyl-1D-myo-inositol 3-phosphate (1-16:1, 2-16:1)  (cytoplasm)
   Genes: INP52 [YNL106C] or INP53 [YOR109W]
   Note: model.S(600,1851) curated (PR #222)

91. PI 3-P phosphatase (1-16:1, 2-16:1), cell envelope
   H2O + 1-phosphatidyl-1D-myo-inositol 3-phosphate (1-16:1, 2-16:1) => 2 H+ + 1-phosphatidyl-1D-myo-inositol (1-16:1, 2-16:1) + phosphate  (cytoplasm)
   Genes: INP52 [YNL106C] or INP53 [YOR109W]
   Note: model.S(600,1787) curated (PR #222)

92. PI 3,5-P2 phosphatase (1-18:0, 2-16:1), cell envelope
   H2O + 1-phosphatidyl-1D-myo-inositol 3,5-bisphosphate (1-18:0, 2-16:1) => 2 H+ + phosphate + 1-phosphatidyl-1D-myo-inositol 3-phosphate (1-18:0, 2-16:1)  (cytoplasm)
   Genes: INP52 [YNL106C] or INP53 [YOR109W]
   Note: model.S(600,1852) curated (PR #222)

93. PI 3-P phosphatase (1-18:0, 2-16:1), cell envelope
   H2O + 1-phosphatidyl-1D-myo-inositol 3-phosphate (1-18:0, 2-16:1) => 2 H+ + 1-phosphatidyl-1D-myo-inositol (1-18:0, 2-16:1) + phosphate  (cytoplasm)
   Genes: INP52 [YNL106C] or INP53 [YOR109W]
   Note: model.S(600,1788) curated (PR #222)

94. PI 3,5-P2 phosphatase (1-18:1, 2-16:1), cell envelope
   H2O + 1-phosphatidyl-1D-myo-inositol 3,5-bisphosphate (1-18:1, 2-16:1) => 2 H+ + phosphate + 1-phosphatidyl-1D-myo-inositol 3-phosphate (1-18:1, 2-16:1)  (cytoplasm)
   Genes: INP52 [YNL106C] or INP53 [YOR109W]
   Note: model.S(600,1853) curated (PR #222)

95. PI 3-P phosphatase (1-18:1, 2-16:1), cell envelope
   H2O + 1-phosphatidyl-1D-myo-inositol 3-phosphate (1-18:1, 2-16:1) => 2 H+ + 1-phosphatidyl-1D-myo-inositol (1-18:1, 2-16:1) + phosphate  (cytoplasm)
   Genes: INP52 [YNL106C] or INP53 [YOR109W]
   Note: model.S(600,1789) curated (PR #222)

96. PI 3,5-P2 phosphatase (1-16:0, 2-18:1), cell envelope
   H2O + 1-phosphatidyl-1D-myo-inositol 3,5-bisphosphate (1-16:0, 2-18:1) => 2 H+ + phosphate + 1-phosphatidyl-1D-myo-inositol 3-phosphate (1-16:0, 2-18:1)  (cytoplasm)
   Genes: INP52 [YNL106C] or INP53 [YOR109W]
   Note: model.S(600,1854) curated (PR #222)

97. PI 3-P phosphatase (1-16:0, 2-18:1), cell envelope
   H2O + 1-phosphatidyl-1D-myo-inositol 3-phosphate (1-16:0, 2-18:1) => 2 H+ + 1-phosphatidyl-1D-myo-inositol (1-16:0, 2-18:1) + phosphate  (cytoplasm)
   Genes: INP52 [YNL106C] or INP53 [YOR109W]
   Note: model.S(600,1790) curated (PR #222)

98. PI 3,5-P2 phosphatase (1-16:1, 2-18:1), cell envelope
   H2O + 1-phosphatidyl-1D-myo-inositol 3,5-bisphosphate (1-16:1, 2-18:1) => 2 H+ + phosphate + 1-phosphatidyl-1D-myo-inositol 3-phosphate (1-16:1, 2-18:1)  (cytoplasm)
   Genes: INP52 [YNL106C] or INP53 [YOR109W]
   Note: model.S(600,1855) curated (PR #222)

99. PI 3-P phosphatase (1-16:1, 2-18:1), cell envelope
   H2O + 1-phosphatidyl-1D-myo-inositol 3-phosphate (1-16:1, 2-18:1) => 2 H+ + 1-phosphatidyl-1D-myo-inositol (1-16:1, 2-18:1) + phosphate  (cytoplasm)
   Genes: INP52 [YNL106C] or INP53 [YOR109W]
   Note: model.S(600,1791) curated (PR #222)

100. PI 3,5-P2 phosphatase (1-18:0, 2-18:1), cell envelope
   H2O + 1-phosphatidyl-1D-myo-inositol 3,5-bisphosphate (1-18:0, 2-18:1) => 2 H+ + phosphate + 1-phosphatidyl-1D-myo-inositol 3-phosphate (1-18:0, 2-18:1)  (cytoplasm)
   Genes: INP52 [YNL106C] or INP53 [YOR109W]
   Note: model.S(600,1856) curated (PR #222)

101. PI 3-P phosphatase (1-18:0, 2-18:1), cell envelope
   H2O + 1-phosphatidyl-1D-myo-inositol 3-phosphate (1-18:0, 2-18:1) => 2 H+ + 1-phosphatidyl-1D-myo-inositol (1-18:0, 2-18:1) + phosphate  (cytoplasm)
   Genes: INP52 [YNL106C] or INP53 [YOR109W]
   Note: model.S(600,1792) curated (PR #222)

102. PI 3,5-P2 phosphatase (1-18:1, 2-18:1), cell envelope
   H2O + 1-phosphatidyl-1D-myo-inositol 3,5-bisphosphate (1-18:1, 2-18:1) => 2 H+ + phosphate + 1-phosphatidyl-1D-myo-inositol 3-phosphate (1-18:1, 2-18:1)  (cytoplasm)
   Genes: INP52 [YNL106C] or INP53 [YOR109W]
   Note: model.S(600,1857) curated (PR #222)

103. PI 3-P phosphatase (1-18:1, 2-18:1), cell envelope
   H2O + 1-phosphatidyl-1D-myo-inositol 3-phosphate (1-18:1, 2-18:1) => 2 H+ + 1-phosphatidyl-1D-myo-inositol (1-18:1, 2-18:1) + phosphate  (cytoplasm)
   Genes: INP52 [YNL106C] or INP53 [YOR109W]
   Note: model.S(600,1793) curated (PR #222)

104. PI 3,5-P2 phosphatase (1-16:0, 2-16:1), cytoplasm
   H2O + 1-phosphatidyl-1D-myo-inositol 3,5-bisphosphate (1-16:0, 2-16:1) => 2 H+ + phosphate + 1-phosphatidyl-1D-myo-inositol 3-phosphate (1-16:0, 2-16:1)  (cytoplasm)
   Genes: INP52 [YNL106C] or INP53 [YOR109W]
   Note: model.S(601,1858) curated (PR #222)

105. PI 3-P phosphatase (1-16:0, 2-16:1), cytoplasm
   H2O + 1-phosphatidyl-1D-myo-inositol 3-phosphate (1-16:0, 2-16:1) => 2 H+ + phosphate + 1-phosphatidyl-1D-myo-inositol (1-16:0, 2-16:1)  (cytoplasm)
   Genes: YMR1 [YJR110W] or INP52 [YNL106C] or INP53 [YOR109W]
   Note: model.S(601,1794) curated (PR #222)

106. PI 3,5-P2 phosphatase (1-16:1, 2-16:1), cytoplasm
   H2O + 1-phosphatidyl-1D-myo-inositol 3,5-bisphosphate (1-16:1, 2-16:1) => 2 H+ + phosphate + 1-phosphatidyl-1D-myo-inositol 3-phosphate (1-16:1, 2-16:1)  (cytoplasm)
   Genes: INP52 [YNL106C] or INP53 [YOR109W]
   Note: model.S(601,1859) curated (PR #222)

107. PI 3-P phosphatase (1-16:1, 2-16:1), cytoplasm
   H2O + 1-phosphatidyl-1D-myo-inositol 3-phosphate (1-16:1, 2-16:1) => 2 H+ + phosphate + 1-phosphatidyl-1D-myo-inositol (1-16:1, 2-16:1)  (cytoplasm)
   Genes: YMR1 [YJR110W] or INP52 [YNL106C] or INP53 [YOR109W]
   Note: model.S(601,1795) curated (PR #222)

108. PI 3,5-P2 phosphatase (1-18:0, 2-16:1), cytoplasm
   H2O + 1-phosphatidyl-1D-myo-inositol 3,5-bisphosphate (1-18:0, 2-16:1) => 2 H+ + phosphate + 1-phosphatidyl-1D-myo-inositol 3-phosphate (1-18:0, 2-16:1)  (cytoplasm)
   Genes: INP52 [YNL106C] or INP53 [YOR109W]
   Note: model.S(601,1860) curated (PR #222)

109. PI 3-P phosphatase (1-18:0, 2-16:1), cytoplasm
   H2O + 1-phosphatidyl-1D-myo-inositol 3-phosphate (1-18:0, 2-16:1) => 2 H+ + phosphate + 1-phosphatidyl-1D-myo-inositol (1-18:0, 2-16:1)  (cytoplasm)
   Genes: YMR1 [YJR110W] or INP52 [YNL106C] or INP53 [YOR109W]
   Note: model.S(601,1796) curated (PR #222)

110. PI 3,5-P2 phosphatase (1-18:1, 2-16:1), cytoplasm
   H2O + 1-phosphatidyl-1D-myo-inositol 3,5-bisphosphate (1-18:1, 2-16:1) => 2 H+ + phosphate + 1-phosphatidyl-1D-myo-inositol 3-phosphate (1-18:1, 2-16:1)  (cytoplasm)
   Genes: INP52 [YNL106C] or INP53 [YOR109W]
   Note: model.S(601,1861) curated (PR #222)

111. PI 3-P phosphatase (1-18:1, 2-16:1), cytoplasm
   H2O + 1-phosphatidyl-1D-myo-inositol 3-phosphate (1-18:1, 2-16:1) => 2 H+ + phosphate + 1-phosphatidyl-1D-myo-inositol (1-18:1, 2-16:1)  (cytoplasm)
   Genes: YMR1 [YJR110W] or INP52 [YNL106C] or INP53 [YOR109W]
   Note: model.S(601,1797) curated (PR #222)

112. PI 3,5-P2 phosphatase (1-16:0, 2-18:1), cytoplasm
   H2O + 1-phosphatidyl-1D-myo-inositol 3,5-bisphosphate (1-16:0, 2-18:1) => 2 H+ + phosphate + 1-phosphatidyl-1D-myo-inositol 3-phosphate (1-16:0, 2-18:1)  (cytoplasm)
   Genes: INP52 [YNL106C] or INP53 [YOR109W]
   Note: model.S(601,1862) curated (PR #222)

113. PI 3-P phosphatase (1-16:0, 2-18:1), cytoplasm
   H2O + 1-phosphatidyl-1D-myo-inositol 3-phosphate (1-16:0, 2-18:1) => 2 H+ + phosphate + 1-phosphatidyl-1D-myo-inositol (1-16:0, 2-18:1)  (cytoplasm)
   Genes: YMR1 [YJR110W] or INP52 [YNL106C] or INP53 [YOR109W]
   Note: model.S(601,1798) curated (PR #222)

114. PI 3,5-P2 phosphatase (1-16:1, 2-18:1), cytoplasm
   H2O + 1-phosphatidyl-1D-myo-inositol 3,5-bisphosphate (1-16:1, 2-18:1) => 2 H+ + phosphate + 1-phosphatidyl-1D-myo-inositol 3-phosphate (1-16:1, 2-18:1)  (cytoplasm)
   Genes: INP52 [YNL106C] or INP53 [YOR109W]
   Note: model.S(601,1863) curated (PR #222)

115. PI 3-P phosphatase (1-16:1, 2-18:1), cytoplasm
   H2O + 1-phosphatidyl-1D-myo-inositol 3-phosphate (1-16:1, 2-18:1) => 2 H+ + phosphate + 1-phosphatidyl-1D-myo-inositol (1-16:1, 2-18:1)  (cytoplasm)
   Genes: YMR1 [YJR110W] or INP52 [YNL106C] or INP53 [YOR109W]
   Note: model.S(601,1799) curated (PR #222)

116. PI 3,5-P2 phosphatase (1-18:0, 2-18:1), cytoplasm
   H2O + 1-phosphatidyl-1D-myo-inositol 3,5-bisphosphate (1-18:0, 2-18:1) => 2 H+ + phosphate + 1-phosphatidyl-1D-myo-inositol 3-phosphate (1-18:0, 2-18:1)  (cytoplasm)
   Genes: INP52 [YNL106C] or INP53 [YOR109W]
   Note: model.S(601,1864) curated (PR #222)

117. PI 3-P phosphatase (1-18:0, 2-18:1), cytoplasm
   H2O + 1-phosphatidyl-1D-myo-inositol 3-phosphate (1-18:0, 2-18:1) => 2 H+ + phosphate + 1-phosphatidyl-1D-myo-inositol (1-18:0, 2-18:1)  (cytoplasm)
   Genes: YMR1 [YJR110W] or INP52 [YNL106C] or INP53 [YOR109W]
   Note: model.S(601,1800) curated (PR #222)

118. PI 3,5-P2 phosphatase (1-18:1, 2-18:1), cytoplasm
   H2O + 1-phosphatidyl-1D-myo-inositol 3,5-bisphosphate (1-18:1, 2-18:1) => 2 H+ + phosphate + 1-phosphatidyl-1D-myo-inositol 3-phosphate (1-18:1, 2-18:1)  (cytoplasm)
   Genes: INP52 [YNL106C] or INP53 [YOR109W]
   Note: model.S(601,1865) curated (PR #222)

119. PI 3-P phosphatase (1-18:1, 2-18:1), cytoplasm
   H2O + 1-phosphatidyl-1D-myo-inositol 3-phosphate (1-18:1, 2-18:1) => 2 H+ + phosphate + 1-phosphatidyl-1D-myo-inositol (1-18:1, 2-18:1)  (cytoplasm)
   Genes: YMR1 [YJR110W] or INP52 [YNL106C] or INP53 [YOR109W]
   Note: model.S(601,1801) curated (PR #222)

120. PI 4,5-P2 phosphatase (1-16:0, 2-16:1), cytoplasm
   H2O + 1-phosphatidyl-1D-myo-inositol 4,5-bisphosphate (1-16:0, 2-16:1) => 2 H+ + phosphate + 1-phosphatidyl-1D-myo-inositol 4-phosphate (1-16:0, 2-16:1)  (cytoplasm)
   Genes: INP51 [YIL002C] or INP52 [YNL106C] or INP53 [YOR109W]
   Note: model.S(601,1874) curated (PR #222)

121. PI 4-P phosphatase (1-16:0, 2-16:1), cytoplasm
   H2O + 1-phosphatidyl-1D-myo-inositol 4-phosphate (1-16:0, 2-16:1) => 2 H+ + phosphate + 1-phosphatidyl-1D-myo-inositol (1-16:0, 2-16:1)  (cytoplasm)
   Genes: INP52 [YNL106C] or INP53 [YOR109W]
   Note: model.S(601,1826) curated (PR #222)

122. PI 4,5-P2 phosphatase (1-16:1, 2-16:1), cytoplasm
   H2O + 1-phosphatidyl-1D-myo-inositol 4,5-bisphosphate (1-16:1, 2-16:1) => 2 H+ + phosphate + 1-phosphatidyl-1D-myo-inositol 4-phosphate (1-16:1, 2-16:1)  (cytoplasm)
   Genes: INP51 [YIL002C] or INP52 [YNL106C] or INP53 [YOR109W]
   Note: model.S(601,1875) curated (PR #222)

123. PI 4-P phosphatase (1-16:1, 2-16:1), cytoplasm
   H2O + 1-phosphatidyl-1D-myo-inositol 4-phosphate (1-16:1, 2-16:1) => 2 H+ + phosphate + 1-phosphatidyl-1D-myo-inositol (1-16:1, 2-16:1)  (cytoplasm)
   Genes: INP52 [YNL106C] or INP53 [YOR109W]
   Note: model.S(601,1827) curated (PR #222)

124. PI 4,5-P2 phosphatase (1-18:0, 2-16:1), cytoplasm
   H2O + 1-phosphatidyl-1D-myo-inositol 4,5-bisphosphate (1-18:0, 2-16:1) => 2 H+ + phosphate + 1-phosphatidyl-1D-myo-inositol 4-phosphate (1-18:0, 2-16:1)  (cytoplasm)
   Genes: INP51 [YIL002C] or INP52 [YNL106C] or INP53 [YOR109W]
   Note: model.S(601,1876) curated (PR #222)

125. PI 4-P phosphatase (1-18:0, 2-16:1), cytoplasm
   H2O + 1-phosphatidyl-1D-myo-inositol 4-phosphate (1-18:0, 2-16:1) => 2 H+ + phosphate + 1-phosphatidyl-1D-myo-inositol (1-18:0, 2-16:1)  (cytoplasm)
   Genes: INP52 [YNL106C] or INP53 [YOR109W]
   Note: model.S(601,1828) curated (PR #222)

126. PI 4,5-P2 phosphatase (1-18:1, 2-16:1), cytoplasm
   H2O + 1-phosphatidyl-1D-myo-inositol 4,5-bisphosphate (1-18:1, 2-16:1) => 2 H+ + phosphate + 1-phosphatidyl-1D-myo-inositol 4-phosphate (1-18:1, 2-16:1)  (cytoplasm)
   Genes: INP51 [YIL002C] or INP52 [YNL106C] or INP53 [YOR109W]
   Note: model.S(601,1877) curated (PR #222)

127. PI 4-P phosphatase (1-18:1, 2-16:1), cytoplasm
   H2O + 1-phosphatidyl-1D-myo-inositol 4-phosphate (1-18:1, 2-16:1) => 2 H+ + phosphate + 1-phosphatidyl-1D-myo-inositol (1-18:1, 2-16:1)  (cytoplasm)
   Genes: INP52 [YNL106C] or INP53 [YOR109W]
   Note: model.S(601,1829) curated (PR #222)

128. PI 4,5-P2 phosphatase (1-16:0, 2-18:1), cytoplasm
   H2O + 1-phosphatidyl-1D-myo-inositol 4,5-bisphosphate (1-16:0, 2-18:1) => 2 H+ + phosphate + 1-phosphatidyl-1D-myo-inositol 4-phosphate (1-16:0, 2-18:1)  (cytoplasm)
   Genes: INP51 [YIL002C] or INP52 [YNL106C] or INP53 [YOR109W]
   Note: model.S(601,1878) curated (PR #222)

129. PI 4-P phosphatase (1-16:0, 2-18:1), cytoplasm
   H2O + 1-phosphatidyl-1D-myo-inositol 4-phosphate (1-16:0, 2-18:1) => 2 H+ + phosphate + 1-phosphatidyl-1D-myo-inositol (1-16:0, 2-18:1)  (cytoplasm)
   Genes: INP52 [YNL106C] or INP53 [YOR109W]
   Note: model.S(601,1830) curated (PR #222)

130. PI 4,5-P2 phosphatase (1-16:1, 2-18:1), cytoplasm
   H2O + 1-phosphatidyl-1D-myo-inositol 4,5-bisphosphate (1-16:1, 2-18:1) => 2 H+ + phosphate + 1-phosphatidyl-1D-myo-inositol 4-phosphate (1-16:1, 2-18:1)  (cytoplasm)
   Genes: INP51 [YIL002C] or INP52 [YNL106C] or INP53 [YOR109W]
   Note: model.S(601,1879) curated (PR #222)

131. PI 4-P phosphatase (1-16:1, 2-18:1), cytoplasm
   H2O + 1-phosphatidyl-1D-myo-inositol 4-phosphate (1-16:1, 2-18:1) => 2 H+ + phosphate + 1-phosphatidyl-1D-myo-inositol (1-16:1, 2-18:1)  (cytoplasm)
   Genes: INP52 [YNL106C] or INP53 [YOR109W]
   Note: model.S(601,1831) curated (PR #222)

132. PI 4,5-P2 phosphatase (1-18:0, 2-18:1), cytoplasm
   H2O + 1-phosphatidyl-1D-myo-inositol 4,5-bisphosphate (1-18:0, 2-18:1) => 2 H+ + phosphate + 1-phosphatidyl-1D-myo-inositol 4-phosphate (1-18:0, 2-18:1)  (cytoplasm)
   Genes: INP51 [YIL002C] or INP52 [YNL106C] or INP53 [YOR109W]
   Note: model.S(601,1880) curated (PR #222)

133. PI 4-P phosphatase (1-18:0, 2-18:1), cytoplasm
   H2O + 1-phosphatidyl-1D-myo-inositol 4-phosphate (1-18:0, 2-18:1) => 2 H+ + phosphate + 1-phosphatidyl-1D-myo-inositol (1-18:0, 2-18:1)  (cytoplasm)
   Genes: INP52 [YNL106C] or INP53 [YOR109W]
   Note: model.S(601,1832) curated (PR #222)

134. PI 4,5-P2 phosphatase (1-18:1, 2-18:1), cytoplasm
   H2O + 1-phosphatidyl-1D-myo-inositol 4,5-bisphosphate (1-18:1, 2-18:1) => 2 H+ + phosphate + 1-phosphatidyl-1D-myo-inositol 4-phosphate (1-18:1, 2-18:1)  (cytoplasm)
   Genes: INP51 [YIL002C] or INP52 [YNL106C] or INP53 [YOR109W]
   Note: model.S(601,1881) curated (PR #222)

135. PI 4-P phosphatase (1-18:1, 2-18:1), cytoplasm
   H2O + 1-phosphatidyl-1D-myo-inositol 4-phosphate (1-18:1, 2-18:1) => 2 H+ + phosphate + 1-phosphatidyl-1D-myo-inositol (1-18:1, 2-18:1)  (cytoplasm)
   Genes: INP52 [YNL106C] or INP53 [YOR109W]
   Note: model.S(601,1833) curated (PR #222)

136. PI 4-P 5-kinase (1-16:0, 2-16:1), cell envelope
   H+ + ATP + 1-phosphatidyl-1D-myo-inositol 4-phosphate (1-16:0, 2-16:1) => ADP + 1-phosphatidyl-1D-myo-inositol 4,5-bisphosphate (1-16:0, 2-16:1)  (cytoplasm)
   Genes: MSS4 [YDR208W]
   Note: model.S(600,1552) curated (PR #222)

137. PI 4,5-P2 phosphatase (1-16:0, 2-16:1), cell envelope
   1-phosphatidyl-1D-myo-inositol 4,5-bisphosphate (1-16:0, 2-16:1) + H2O => 2 H+ + 1-phosphatidyl-1D-myo-inositol 4-phosphate (1-16:0, 2-16:1) + phosphate  (cytoplasm)
   Genes: INP51 [YIL002C] or INP52 [YNL106C] or INP53 [YOR109W]
   Note: model.S(600,1866) curated (PR #222)

138. PI 4-P phosphatase (1-16:0, 2-16:1), cell envelope
   1-phosphatidyl-1D-myo-inositol 4-phosphate (1-16:0, 2-16:1) + H2O => 2 H+ + 1-phosphatidyl-1D-myo-inositol (1-16:0, 2-16:1) + phosphate  (cytoplasm)
   Genes: INP52 [YNL106C] or INP53 [YOR109W]
   Note: model.S(600,1818) curated (PR #222)

139. PI 4-P 5-kinase (1-16:1, 2-16:1), cell envelope
   H+ + ATP + 1-phosphatidyl-1D-myo-inositol 4-phosphate (1-16:1, 2-16:1) => ADP + 1-phosphatidyl-1D-myo-inositol 4,5-bisphosphate (1-16:1, 2-16:1)  (cytoplasm)
   Genes: MSS4 [YDR208W]
   Note: model.S(600,1553) curated (PR #222)

140. PI 4,5-P2 phosphatase (1-16:1, 2-16:1), cell envelope
   1-phosphatidyl-1D-myo-inositol 4,5-bisphosphate (1-16:1, 2-16:1) + H2O => 2 H+ + 1-phosphatidyl-1D-myo-inositol 4-phosphate (1-16:1, 2-16:1) + phosphate  (cytoplasm)
   Genes: INP51 [YIL002C] or INP52 [YNL106C] or INP53 [YOR109W]
   Note: model.S(600,1867) curated (PR #222)

141. PI 4-P phosphatase (1-16:1, 2-16:1), cell envelope
   1-phosphatidyl-1D-myo-inositol 4-phosphate (1-16:1, 2-16:1) + H2O => 2 H+ + 1-phosphatidyl-1D-myo-inositol (1-16:1, 2-16:1) + phosphate  (cytoplasm)
   Genes: INP52 [YNL106C] or INP53 [YOR109W]
   Note: model.S(600,1819) curated (PR #222)

142. PI 4-P 5-kinase (1-18:0, 2-16:1), cell envelope
   H+ + ATP + 1-phosphatidyl-1D-myo-inositol 4-phosphate (1-18:0, 2-16:1) => ADP + 1-phosphatidyl-1D-myo-inositol 4,5-bisphosphate (1-18:0, 2-16:1)  (cytoplasm)
   Genes: MSS4 [YDR208W]
   Note: model.S(600,1554) curated (PR #222)

143. PI 4,5-P2 phosphatase (1-18:0, 2-16:1), cell envelope
   1-phosphatidyl-1D-myo-inositol 4,5-bisphosphate (1-18:0, 2-16:1) + H2O => 2 H+ + 1-phosphatidyl-1D-myo-inositol 4-phosphate (1-18:0, 2-16:1) + phosphate  (cytoplasm)
   Genes: INP51 [YIL002C] or INP52 [YNL106C] or INP53 [YOR109W]
   Note: model.S(600,1868) curated (PR #222)

144. PI 4-P phosphatase (1-18:0, 2-16:1), cell envelope
   1-phosphatidyl-1D-myo-inositol 4-phosphate (1-18:0, 2-16:1) + H2O => 2 H+ + 1-phosphatidyl-1D-myo-inositol (1-18:0, 2-16:1) + phosphate  (cytoplasm)
   Genes: INP52 [YNL106C] or INP53 [YOR109W]
   Note: model.S(600,1820) curated (PR #222)

145. PI 4-P 5-kinase (1-18:1, 2-16:1), cell envelope
   H+ + ATP + 1-phosphatidyl-1D-myo-inositol 4-phosphate (1-18:1, 2-16:1) => ADP + 1-phosphatidyl-1D-myo-inositol 4,5-bisphosphate (1-18:1, 2-16:1)  (cytoplasm)
   Genes: MSS4 [YDR208W]
   Note: model.S(600,1555) curated (PR #222)

146. PI 4,5-P2 phosphatase (1-18:1, 2-16:1), cell envelope
   1-phosphatidyl-1D-myo-inositol 4,5-bisphosphate (1-18:1, 2-16:1) + H2O => 2 H+ + 1-phosphatidyl-1D-myo-inositol 4-phosphate (1-18:1, 2-16:1) + phosphate  (cytoplasm)
   Genes: INP51 [YIL002C] or INP52 [YNL106C] or INP53 [YOR109W]
   Note: model.S(600,1869) curated (PR #222)

147. PI 4-P phosphatase (1-18:1, 2-16:1), cell envelope
   1-phosphatidyl-1D-myo-inositol 4-phosphate (1-18:1, 2-16:1) + H2O => 2 H+ + 1-phosphatidyl-1D-myo-inositol (1-18:1, 2-16:1) + phosphate  (cytoplasm)
   Genes: INP52 [YNL106C] or INP53 [YOR109W]
   Note: model.S(600,1821) curated (PR #222)

148. PI 4-P 5-kinase (1-16:0, 2-18:1), cell envelope
   H+ + ATP + 1-phosphatidyl-1D-myo-inositol 4-phosphate (1-16:0, 2-18:1) => ADP + 1-phosphatidyl-1D-myo-inositol 4,5-bisphosphate (1-16:0, 2-18:1)  (cytoplasm)
   Genes: MSS4 [YDR208W]
   Note: model.S(600,1556) curated (PR #222)

149. PI 4,5-P2 phosphatase (1-16:0, 2-18:1), cell envelope
   1-phosphatidyl-1D-myo-inositol 4,5-bisphosphate (1-16:0, 2-18:1) + H2O => 2 H+ + 1-phosphatidyl-1D-myo-inositol 4-phosphate (1-16:0, 2-18:1) + phosphate  (cytoplasm)
   Genes: INP51 [YIL002C] or INP52 [YNL106C] or INP53 [YOR109W]
   Note: model.S(600,1870) curated (PR #222)

150. PI 4-P phosphatase (1-16:0, 2-18:1), cell envelope
   1-phosphatidyl-1D-myo-inositol 4-phosphate (1-16:0, 2-18:1) + H2O => 2 H+ + 1-phosphatidyl-1D-myo-inositol (1-16:0, 2-18:1) + phosphate  (cytoplasm)
   Genes: INP52 [YNL106C] or INP53 [YOR109W]
   Note: model.S(600,1822) curated (PR #222)

151. PI 4-P 5-kinase (1-16:1, 2-18:1), cell envelope
   H+ + ATP + 1-phosphatidyl-1D-myo-inositol 4-phosphate (1-16:1, 2-18:1) => ADP + 1-phosphatidyl-1D-myo-inositol 4,5-bisphosphate (1-16:1, 2-18:1)  (cytoplasm)
   Genes: MSS4 [YDR208W]
   Note: model.S(600,1557) curated (PR #222)

152. PI 4,5-P2 phosphatase (1-16:1, 2-18:1), cell envelope
   1-phosphatidyl-1D-myo-inositol 4,5-bisphosphate (1-16:1, 2-18:1) + H2O => 2 H+ + 1-phosphatidyl-1D-myo-inositol 4-phosphate (1-16:1, 2-18:1) + phosphate  (cytoplasm)
   Genes: INP51 [YIL002C] or INP52 [YNL106C] or INP53 [YOR109W]
   Note: model.S(600,1871) curated (PR #222)

153. PI 4-P phosphatase (1-16:1, 2-18:1), cell envelope
   1-phosphatidyl-1D-myo-inositol 4-phosphate (1-16:1, 2-18:1) + H2O => 2 H+ + 1-phosphatidyl-1D-myo-inositol (1-16:1, 2-18:1) + phosphate  (cytoplasm)
   Genes: INP52 [YNL106C] or INP53 [YOR109W]
   Note: model.S(600,1823) curated (PR #222)

154. PI 4-P 5-kinase (1-18:0, 2-18:1), cell envelope
   H+ + ATP + 1-phosphatidyl-1D-myo-inositol 4-phosphate (1-18:0, 2-18:1) => ADP + 1-phosphatidyl-1D-myo-inositol 4,5-bisphosphate (1-18:0, 2-18:1)  (cytoplasm)
   Genes: MSS4 [YDR208W]
   Note: model.S(600,1558) curated (PR #222)

155. PI 4,5-P2 phosphatase (1-18:0, 2-18:1), cell envelope
   1-phosphatidyl-1D-myo-inositol 4,5-bisphosphate (1-18:0, 2-18:1) + H2O => 2 H+ + 1-phosphatidyl-1D-myo-inositol 4-phosphate (1-18:0, 2-18:1) + phosphate  (cytoplasm)
   Genes: INP51 [YIL002C] or INP52 [YNL106C] or INP53 [YOR109W]
   Note: model.S(600,1872) curated (PR #222)

156. PI 4-P phosphatase (1-18:0, 2-18:1), cell envelope
   1-phosphatidyl-1D-myo-inositol 4-phosphate (1-18:0, 2-18:1) + H2O => 2 H+ + 1-phosphatidyl-1D-myo-inositol (1-18:0, 2-18:1) + phosphate  (cytoplasm)
   Genes: INP52 [YNL106C] or INP53 [YOR109W]
   Note: model.S(600,1824) curated (PR #222)

157. PI 4-P 5-kinase (1-18:1, 2-18:1), cell envelope
   H+ + ATP + 1-phosphatidyl-1D-myo-inositol 4-phosphate (1-18:1, 2-18:1) => ADP + 1-phosphatidyl-1D-myo-inositol 4,5-bisphosphate (1-18:1, 2-18:1)  (cytoplasm)
   Genes: MSS4 [YDR208W]
   Note: model.S(600,1559) curated (PR #222)

158. PI 4,5-P2 phosphatase (1-18:1, 2-18:1), cell envelope
   1-phosphatidyl-1D-myo-inositol 4,5-bisphosphate (1-18:1, 2-18:1) + H2O => 2 H+ + 1-phosphatidyl-1D-myo-inositol 4-phosphate (1-18:1, 2-18:1) + phosphate  (cytoplasm)
   Genes: INP51 [YIL002C] or INP52 [YNL106C] or INP53 [YOR109W]
   Note: model.S(600,1873) curated (PR #222)

159. PI 4-P phosphatase (1-18:1, 2-18:1), cell envelope
   1-phosphatidyl-1D-myo-inositol 4-phosphate (1-18:1, 2-18:1) + H2O => 2 H+ + 1-phosphatidyl-1D-myo-inositol (1-18:1, 2-18:1) + phosphate  (cytoplasm)
   Genes: INP52 [YNL106C] or INP53 [YOR109W]
   Note: model.S(600,1825) curated (PR #222)